# Cardiolipin Biosynthesis CL(18:2(9Z,12Z)/18:2(9Z,12Z)/18:2(9Z,11Z)/18:1(9Z)) (PW301158)

Organism: Mus musculus
Category: Metabolic
Propagated by homology from PW219371

## Description
Cardiolipin (CL) is an important component of the inner mitochondrial membrane where it constitutes about 20% of the total lipid composition. It is essential for the optimal function of numerous enzymes that are involved in mitochondrial energy metabolism (Wikipedia). Cardiolipin biosynthesis occurs mainly in the mitochondria, but there also exists an alternative synthesis route for CDP-diacylglycerol that takes place in the endoplasmic reticulum. This second route may supplement this pathway. All membrane-localized enzymes are coloured dark green in the image. First, dihydroxyacetone phosphate (or glycerone phosphate) from glycolysis is used by the cytosolic enzyme glycerol-3-phosphate dehydrogenase [NAD(+)] to synthesize sn-glycerol 3-phosphate. Second, the mitochondrial outer membrane enzyme glycerol-3-phosphate acyltransferase esterifies an acyl-group to the sn-1 position of sn-glycerol 3-phosphate to form 1-acyl-sn-glycerol 3-phosphate (lysophosphatidic acid or LPA). Third, the enzyme 1-acyl-sn-glycerol-3-phosphate acyltransferase converts LPA into phosphatidic acid (PA or 1,2-diacyl-sn-glycerol 3-phosphate) by esterifying an acyl-group to the sn-2 position of the glycerol backbone. PA is then transferred to the inner mitochondrial membrane to continue cardiolipin synthesis. Fourth, magnesium-dependent phosphatidate cytidylyltransferase catalyzes the conversion of PA into CDP-diacylglycerol. Fifth, CDP-diacylglycerol--glycerol-3-phosphate 3-phosphatidyltransferase synthesizes phosphatidylglycerophosphate (PGP). Sixth, phosphatidylglycerophosphatase and protein-tyrosine phosphatase dephosphorylates PGP to form phosphatidylglycerol (PG). Last, cardiolipin synthase catalyzes the synthesis of cardiolipin by transferring a phosphatidyl group from a second CDP-diacylglycerol to PG. It requires a divalent metal cation cofactor.

## Reactions among these elements
1. Dihydroxyacetone phosphate + NADH => Glycerol 3-phosphate + NAD; catalyst: Glycerol-3-phosphate dehydrogenase [NAD(+)], cytoplasmic (Gpd1)
2. Linoleoyl-CoA + Glycerol 3-phosphate => Coenzyme A + LysoPA(18:2(9Z,12Z)/0:0); catalyst: Glycerol-3-phosphate acyltransferase (Gpam), glycerol-3-phosphate acyltransferase
3. LysoPA(18:2(9Z,12Z)/0:0) + Linoleoyl-CoA => PA(18:2(9Z,12Z)/18:2(9Z,12Z)) + Coenzyme A; catalyst: 1-Acyl-sn-glycerol-3-phosphate acyltransferase epsilon (Agpat5)
4. Cytidine triphosphate + PA(18:2(9Z,12Z)/18:2(9Z,12Z)) => Pyrophosphate + CDP-DG(18:2(9Z,12Z)/18:2(9Z,12Z)); catalyst: Phosphatidate cytidylyltransferase 2 (Cds2)
5. CDP-DG(18:2(9Z,12Z)/18:2(9Z,12Z)) + Glycerol 3-phosphate => PGP(18:2(9Z,12Z)/18:2(9Z,12Z)) + Cytidine monophosphate; catalyst: CDP-diacylglycerol--glycerol-3-phosphate 3-phosphatidyltransferase, mitochondrial (Pgs1)

## Proteins
Glycerol-3-phosphate dehydrogenase [NAD(+)], cytoplasmic (Gpd1, P13707); Glycerol-3-phosphate dehydrogenase [NAD(+)], cytoplasmic (Gpd1, Q5DTS5); 1-Acyl-sn-glycerol-3-phosphate acyltransferase epsilon (Agpat5, Q9D1E8); 1-acyl-sn-glycerol-3-phosphate acyltransferase epsilon (Agpat5, Q8CGN6); Phosphatidate cytidylyltransferase 2 (Cds2, Q99L43); Phosphatidate cytidylyltransferase 2 (Cds2, Q6NSU1); CDP-diacylglycerol--glycerol-3-phosphate 3-phosphatidyltransferase, mitochondrial (Pgs1, Q8BHF7); CDP-diacylglycerol--glycerol-3-phosphate 3-phosphatidyltransferase, mitochondrial (Pgs1, Q8R4R7); Phosphatidylglycerophosphatase and protein-tyrosine phosphatase 1 (Ptpmt1, Q66GT5); Phosphatidylglycerophosphatase and protein-tyrosine phosphatase 1 (Ptpmt1, Q9D622); Glycerol-3-phosphate acyltransferase; Cardiolipin synthase

## Genes in the diagram
Gpam, Crls1

## Metabolites
CDP-DG(18:2(9Z,12Z)/18:2(9Z,12Z)); Coenzyme A; Cytidine monophosphate; Cytidine triphosphate; Dihydroxyacetone phosphate; Glycerol 3-phosphate; Hydrogen Ion; Linoleoyl-CoA; LysoPA(18:2(9Z,12Z)/0:0); NAD; NADH; PA(18:2(9Z,12Z)/18:2(9Z,12Z)); PG(16:0/16:0); PGP(18:2(9Z,12Z)/18:2(9Z,12Z)); Phosphate; Pyrophosphate; Water